AGORA2 Bacillus cereus NC7401: Alanine and aspartate metabolism
Organism: Bacillus cereus NC7401
16 reactions and 36 genes.

- L-alanine + H2O + NAD+ -> H+ + NADH + Ammonium + Pyruvate in the cytosol. L-alanine dehydrogenase (EC 1.4.1.1), encoded by 334406.4.542.peg or 334406.4.4475.peg.
- 2-methyl-3-oxopropanoate + L-alanine <-> (S)-3-aminoisobutyric acid + Pyruvate in the cytosol. ala-L[c]:3-oxopropanoate aminotransferase (EC 2.6.1.18), encoded by WP_000648392.1 or WP_002028859.1.
- L-alanine <-> D-alanine in the cytosol. Alanine Racemase (EC 5.1.1.1), encoded by 334406.4.229.peg or 334406.4.1945.peg.
- 2 D-alanine + ATP -> ADP + D-Alanyl-D-alanine + H+ + phosphate in the cytosol. D-alanine--D-alanine ligase (EC 6.3.2.4), no gene assigned.
- D-alanine + FAD + H2O -> FADH2 + Ammonium + Pyruvate in the cytosol. D-Amino acid dehydrogenase (EC 1.4.99.1), encoded by BCN_RS13190.
- 4-hydroxy-2-oxoglutarate(2-) + D-aspartate <-> erythro-4-hydroxy-L-glutamate(1-) + Oxaloacetate in the cytosol. D-Aspartate:2-oxoglutarate aminotransferase, encoded by WP_000648392.1 or WP_002028859.1.
- 2-Oxoglutarate + L-aspartate <-> L-glutamate + Oxaloacetate in the cytosol. Aspartate Transaminase (EC 2.6.1.1), encoded by 334406.4.1490.peg or 334406.4.1854.peg or 334406.4.2404.peg or 334406.4.2429.peg or 334406.4.2498.peg or 334406.4.257.peg or 334406.4.2709.peg or 334406.4.2850.peg or 334406.4.3537.peg or 334406.4.4740.peg.
- D-aspartate + H2O + O2 -> Hydrogen peroxide + Ammonium + Oxaloacetate in the cytosol. D-Aspartate Oxidase, encoded by WP_001215250.1.
- N-acetyl-L-aspartate(2-) + H2O -> Acetate + L-aspartate in the cytosol. N-Acetyl-L-Aspartate Amidohydrolase (EC 3.5.1.15), encoded by BCN_RS00110 or BCN_RS11250.
- L-aspartate + ATP + L-citrulline -> AMP + N(omega)-(L-Arginino)succinate + H+ + Diphosphate in the cytosol. Argininosuccinate Synthase (EC 6.3.4.5), encoded by 334406.4.4486_23.peg.
- N(omega)-(L-Arginino)succinate <-> L-arginine + Fumarate in the cytosol. Argininosuccinate Lyase (EC 4.3.2.1), encoded by 334406.4.266_25.peg or 334406.4.3310_26.peg or 334406.4.4485_26.peg.
- L-aspartate + ATP + L-glutamine + H2O -> AMP + L-asparagine + L-glutamate + H+ + Diphosphate in the cytosol. Asparagine Synthase (Glutamine-Hydrolysing) (EC 6.3.5.4), encoded by 334406.4.1652_11.peg or 334406.4.1654_11.peg or 334406.4.2127_12.peg.
- L-asparagine + H2O -> L-aspartate + Ammonium in the cytosol. L-Asparagine Amidohydrolase / Cyanoamino Acid Metabolism / Nitrogen Metabolism Ec:3.5.1.1 Ec:3.5.1.38, encoded by 334406.4.1438_15.peg or 334406.4.2917_16.peg.
- L-aspartate + ATP + Ammonium -> AMP + L-asparagine + H+ + Diphosphate in the cytosol. asparagine synthetase (EC 6.3.1.1), encoded by 334406.4.1697.peg.
- L-aspartate + ATP + Ammonium -> ADP + L-asparagine + H+ + phosphate in the cytosol. L Aspartate ammonia ligase ADP forming, irreversible, encoded by WP_000084959.1 or WP_000287874.1.
- L-aspartate -> Fumarate + Ammonium in the cytosol. L-aspartase (EC 4.3.1.1), encoded by BCN_RS09035 or WP_014297756.1 or BCN_RS03305 or WP_000562155.1.

Genes: 334406.4.542.peg, 334406.4.4475.peg, 334406.4.229.peg, 334406.4.1945.peg, 334406.4.266_25.peg, 334406.4.3310_26.peg, 334406.4.4485_26.peg, 334406.4.4486_23.peg, 334406.4.1652_11.peg, 334406.4.1654_11.peg, 334406.4.2127_12.peg, 334406.4.1697.peg, WP_000084959.1, WP_000287874.1, BCN_RS09035, WP_014297756.1, BCN_RS03305, WP_000562155.1, 334406.4.1490.peg, 334406.4.1854.peg, 334406.4.2404.peg, 334406.4.2429.peg, 334406.4.2498.peg, 334406.4.257.peg, 334406.4.2709.peg, 334406.4.2850.peg, 334406.4.3537.peg, 334406.4.4740.peg, BCN_RS13190, WP_000648392.1, WP_002028859.1, WP_001215250.1, BCN_RS00110, BCN_RS11250, 334406.4.1438_15.peg, 334406.4.2917_16.peg